One subsystem of AGORA2 Bifidobacterium breve DPC 6330, a genome-scale metabolic model of Bifidobacterium breve DPC 6330, version 2.01: 3 reactions and 4 genes.

1. ATP:(R)-Glycerate 3-Phosphotransferase Ec:2.7.1.31
   ATP + D-glycerate => 3-Phospho-D-glycerate + ADP + proton  (cytosol)
   Genes: (WP_019727466.1 or ISE_RS0102225) or ISE_RS0108190

2. Isocitrate:NADP+ Oxidoreductase (Decarboxylating) Ec:1.1.1.42
   Isocitrate + Nicotinamide adenine dinucleotide phosphate <=> oxalatosuccinate(3-) + proton + Nicotinamide adenine dinucleotide phosphate - reduced  (cytosol)
   Genes: ISE_RS0103065

3. Oxalosuccinate:NADP+ Oxidoreductase (Decarboxylating) Ec:1.1.1.42
   oxalatosuccinate(3-) + proton => 2-Oxoglutarate + Carbon dioxide  (cytosol)
   Genes: ISE_RS0103065

Genes: ISE_RS0103065, WP_019727466.1, ISE_RS0102225, ISE_RS0108190

Subsystem: Unassigned